Integrated stress response (ISR) signaling pathway - Erythrobacter sp. JK5
KEGG pathway eryt04156
Organism: Erythrobacter sp. JK5 (Prokaryotes > Bacteria > Alphaproteobacteria > Erythrobacter)
The steps and any description are KEGG's general ones. This genome's genes are matched to them by orthology.
Class: Cellular Processes > Cell growth and death

Genes:
  KDC96_07060: tRNA-Met [K14230]
  KDC96_07560: tRNA-Ile [K14230]
  KDC96_09820: tRNA-Met [K14230]
  dnaK (KDC96_04875): (GenBank) molecular chaperone DnaK [K04043]
  groL (KDC96_14555): (GenBank) chaperonin GroEL [K04077; EC 5.6.1.7]
